Geobacillus_kaustophilus_HTA426_SEED_model (yw595/SEED): Pyridoxin (Vitamin B6) Biosynthesis
Organism: Geobacillus kaustophilus HTA426
3 reactions and 4 genes.

reaction | equation | compartment | EC | gene rule | PMID
rxn01331: D-erythrose 4-phosphate:NAD+ oxidoreductase | H2O + NAD + D-Erythrose4-phosphate ⇌ NADH + 2 H+ + 4-Phosphoerythronate | cytosol | 1.2.1.72 | peg.3128 | -
rxn03445: O-Phospho-4-hydroxy-L-threonine:2-oxoglutarate aminotransferase | 2-Oxoglutarate + 4-(Phosphonooxy)-threonine ⇌ L-Glutamate + 2-Oxo-3-hydroxy-4-phosphobutanoate | cytosol | 2.6.1.52 | peg.2394 | -
rxn05144 | L-Glutamine + Glyceraldehyde3-phosphate + D-Ribulose5-phosphate → 3 H2O + Phosphate + Pyridoxal phosphate + L-Glutamate + 2 H+ | cytosol | - | peg.112 and peg.113 | -

Genes: peg.3128, peg.2394, peg.112, peg.113